One subsystem of blankName (saracardoso/Metabolic_Models), a genome-scale metabolic model of Homo sapiens: 21 reactions and 29 genes.

reaction | equation | compartment | EC | gene rule | PMID
MAR04130 | ATP + galactose -> ADP + alpha-D-galactose-1-phosphate + H+ | cytosol | 2.7.1.6 | GALK1 or GALK2 | - Closed in the default model.
MAR04131 | glucose-1-phosphate + UDP-galactose <-> alpha-D-galactose-1-phosphate + UDP-glucose | cytosol | 2.7.7.12 | GALT | -
MAR08767 | alpha-D-galactose-1-phosphate + H+ + UTP -> PPi + UDP-galactose | cytosol | 2.7.7.12 | GALT | -
MAR04128 | UDP-galactose <-> UDP-glucose | cytosol | 5.1.3.2 | GALE | 191453, 845161
MAR04132 | galactose-1-phosphate + UDP-glucose -> glucose-1-phosphate + UDP-galactose | cytosol | 2.7.7.12 | GALT | 10993714
MAR03944 | glucose-1-phosphate + H+ + UTP -> PPi + UDP-glucose | cytosol | 2.7.7.9 | UGP2 | 223665, 4433565, 4436332, 6318818, 6320876, 8612650
MAR04303 | H2O + sucrose -> fructose + glucose | extracellular | 3.2.1.10, 3.2.1.20, 3.2.1.48 | SI or GAA or GANC or MGAM | 12055199
MAR04832 | 3-keto-beta-D-galactose + glucose -> 3-ketolactose + H2O | extracellular | 3.2.1.23 | LCT and GLB1L and GLB1 and TMPPE | 3109378 Closed in the default model.
MAR04831 | lactose + NAD+ <-> 3-ketolactose + H+ + NADH | extracellular | 1.1.99.13 | - | -
MAR04414 | ATP + galactose -> ADP + galactose-1-phosphate + H+ | cytosol | 2.7.1.6 | GALK1 or GALK2 or FAM227B | 8908517
MAR04415 | H2O + lactose -> galactose + glucose | extracellular | 3.2.1.23, 3.2.1.108 | LCT and GLB1L and GLB1 and TMPPE | 6786877 Closed in the default model.
MAR04416 | galactosylglycerol + H2O -> galactose + glycerol | extracellular | 3.2.1.22, 3.2.1.23 | GLA or GLB1 or RPL36A | 3569296 Closed in the default model.
MAR07674 | glucose + UDP-galactose -> H+ + lactose + UDP | Golgi apparatus | 2.4.1.22 | B4GALT1 or B4GALT2 or LALBA | - Closed in the default model.
MAR08761 | ATP + D-tagatose -> ADP + D-tagatose-6-phosphate + H+ | cytosol | 2.7.1.3 | KHK | -
MAR04775 | D-tagatose-6-phosphate + ITP -> H+ + IDP + tagatose-1,6-bisphosphate | cytosol | 2.7.1.11 | PFKP or PFKL or PFKM | 131802, 1810251 Closed in the default model.
MAR04774 | CDP + H+ + tagatose-1,6-bisphosphate -> CTP + D-tagatose-6-phosphate | cytosol | 2.7.1.11 | PFKP or PFKL or PFKM | 131802, 1810251, 193556, 2987258, 6091737 Closed in the default model.
MAR08762 | D-tagatose-6-phosphate <-> DHAP + glyceraldehyde | cytosol | 4.1.2.13 | ALDOC or ALDOB or ALDOA or LOC112694756 | -
D-Tagatose 1-Phosphate D-Glyceraldehyde-3-Phosphate-Lyase | D-Tagatose 1-Phosphate <-> DHAP + glyceraldehyde | cytosol | 4.1.2.13 | ALDOB | 2996495, 6284103, 6298387
MAR08764 | H2O + lactose -> galactose + glucose | lysosome | 3.2.1.108 | LCT | - Closed in the default model.
MAR08766 | galactose + H+ + NADPH <-> galactitol + NADP+ | cytosol | 1.1.1.21 | AKR1B1 or AKR1B10 | -
Ketohexokinase (D-Tagatose) | ATP + D-tagatose -> ADP + H+ + D-Tagatose 1-Phosphate | cytosol | 2.7.1.3 | KHK | 2996495, 6284103, 6298387

Genes: UGP2, GALE, GALK1, GALK2, GALT, SI, GAA, GANC, MGAM, FAM227B, LCT, GLB1L, GLB1, TMPPE, GLA, RPL36A, PFKP, PFKL, PFKM, B4GALT1, B4GALT2, LALBA, KHK, ALDOC, ALDOB, ALDOA, LOC112694756, AKR1B1, AKR1B10

Subsystem: Galactose metabolism